Cardiolipin Biosynthesis CL(18:4(6Z,9Z,12Z,15Z)/16:0/14:0/20:2(11Z,14Z)) (SMP0219054)

Organism: Homo sapiens
Category: Metabolite Pathway / Metabolic

Description
Cardiolipin (CL) is an important component of the inner mitochondrial membrane where it constitutes about 20% of the total lipid composition. It is essential for the optimal function of numerous enzymes that are involved in mitochondrial energy metabolism (Wikipedia). Cardiolipin biosynthesis occurs mainly in the mitochondria, but there also exists an alternative synthesis route for CDP-diacylglycerol that takes place in the endoplasmic reticulum. This second route may supplement this pathway. All membrane-localized enzymes are coloured dark green in the image. First, dihydroxyacetone phosphate (or glycerone phosphate) from glycolysis is used by the cytosolic enzyme glycerol-3-phosphate dehydrogenase [NAD(+)] to synthesize sn-glycerol 3-phosphate. Second, the mitochondrial outer membrane enzyme glycerol-3-phosphate acyltransferase esterifies an acyl-group to the sn-1 position of sn-glycerol 3-phosphate to form 1-acyl-sn-glycerol 3-phosphate (lysophosphatidic acid or LPA). Third, the enzyme 1-acyl-sn-glycerol-3-phosphate acyltransferase converts LPA into phosphatidic acid (PA or 1,2-diacyl-sn-glycerol 3-phosphate) by esterifying an acyl-group to the sn-2 position of the glycerol backbone. PA is then transferred to the inner mitochondrial membrane to continue cardiolipin synthesis. Fourth, magnesium-dependent phosphatidate cytidylyltransferase catalyzes the conversion of PA into CDP-diacylglycerol. Fifth, CDP-diacylglycerol--glycerol-3-phosphate 3-phosphatidyltransferase synthesizes phosphatidylglycerophosphate (PGP). Sixth, phosphatidylglycerophosphatase and protein-tyrosine phosphatase dephosphorylates PGP to form phosphatidylglycerol (PG). Last, cardiolipin synthase catalyzes the synthesis of cardiolipin by transferring a phosphatidyl group from a second CDP-diacylglycerol to PG. It requires a divalent metal cation cofactor.

Reactions among these elements
1. Dihydroxyacetone phosphate + NADH => Glycerol 3-phosphate + NAD; enzyme: Glycerol-3-phosphate dehydrogenase [NAD(+)], cytoplasmic (GPD1)
2. Stearidonoyl-CoA + Glycerol 3-phosphate => Coenzyme A + LysoPA(18:4(6Z,9Z,12Z,15Z)/0:0); enzyme: Glycerol-3-phosphate acyltransferase (GPAM)

Proteins
Glycerol-3-phosphate dehydrogenase [NAD(+)], cytoplasmic (GPD1, P21695); 1-Acyl-sn-glycerol-3-phosphate acyltransferase epsilon (AGPAT5, Q9NUQ2); Phosphatidate cytidylyltransferase 2 (CDS2, O95674); CDP-diacylglycerol--glycerol-3-phosphate 3-phosphatidyltransferase, mitochondrial (PGS1, Q32NB8); Phosphatidylglycerophosphatase and protein-tyrosine phosphatase 1 (PTPMT1, Q8WUK0); Cardiolipin synthase (CRLS1, Q9UJA2); Glycerol-3-phosphate acyltransferase

Genes in the diagram
GPAM

Metabolites
Coenzyme A; Cytidine monophosphate; Cytidine triphosphate; Dihydroxyacetone phosphate; Glycerol 3-phosphate; Hydrogen Ion; LysoPA(18:4(6Z,9Z,12Z,15Z)/0:0); NAD; NADH; PA(18:4(6Z,9Z,12Z,15Z)/16:0); PG(16:0/16:0); Phosphate; Pyrophosphate; Stearidonoyl-CoA; Water

References
PMID 16678169, PMID 21173190, PMID 22409430, PMID 16460752, PMID 24549054, PMID 7772607, PMID 14702039, PMID 17974005